# Integrated stress response (ISR) signaling pathway - Streptococcus pneumoniae SPN034156 (serotype 3)
KEGG pathway spne04156
Organism: Streptococcus pneumoniae SPN034156 (serotype 3) (Prokaryotes > Bacteria > Bacilli > Streptococcus)
The steps and any description are KEGG's general ones. This genome's genes are matched to them by orthology.
Class: Cellular Processes > Cell growth and death

Genes
* dnaK (SPN034156_15340): molecular chaperone DnaK [K04043]
* groEL (SPN034156_07540): 60 kDa chaperonin [K04077; EC 5.6.1.7]
